One subsystem of gsmnSCv4.0 (MEWorkbench/biocomponents), a genome-scale metabolic model of Streptomyces coelicolor A3(2): 164 reactions and 40 genes.
The model file names no subsystems; reactions are grouped by the subsystem or pathway that their identifiers have in BiGG, VMH, KEGG or MetaCyc, so a group may be only a fragment of its pathway.

1. R793a
   BIOMASS [cytosol] -> BIOMASSxt [extra_organism]

2. R820
   CDA [cytosol] -> CDAxt [extra_organism]

3. R821
   CO2xt [extra_organism] <-> CO2 [cytosol]

4. R822
   FORxt [extra_organism] <-> FOR [cytosol]

5. R823
   HMPxt [extra_organism] <-> HMP [cytosol]

6. R824
   NH3xt [extra_organism] <-> NH3 [cytosol]

7. R825
   NO3xt [extra_organism] <-> NO3 [cytosol]

8. R826
   O2xt [extra_organism] <-> O2 [cytosol]

9. R827
   GLYCOLATExt [extra_organism] <-> GLYCOLATE [cytosol]

10. R828
   ACALxt [extra_organism] <-> ACAL [cytosol]

11. R829
   ACT [cytosol] -> ACTxt [extra_organism]
   Genes: SCO5083

12. R830
   AN [cytosol] <-> ANxt [extra_organism]

13. R831
   CITR [cytosol] <-> CITRxt [extra_organism]

14. R832
   FANxt [extra_organism] <-> FAN [cytosol]

15. R833
   GLxt [extra_organism] <-> GL [cytosol]
   Genes: SCO1659

16. R834
   GLYNxt [extra_organism] <-> GLYN [cytosol]

17. R835
   GNxt [extra_organism] <-> GN [cytosol]

18. R836
   HYXNxt [extra_organism] <-> HYXN [cytosol]

19. R837
   NACxt [extra_organism] <-> NAC [cytosol]

20. R838
   PAC [cytosol] <-> PACxt [extra_organism]

21. R839
   T3xt [extra_organism] <-> T3 [cytosol]

22. R840
   UREAxt [extra_organism] <-> Urea [cytosol]

23. R841
   XANxt [extra_organism] <-> XAN [cytosol]

24. R842
   ALAxt [extra_organism] + ATP [cytosol] -> ALA [cytosol] + ADP [cytosol] + PI [cytosol]

25. R843
   ARGxt [extra_organism] + ATP [cytosol] -> ARG [cytosol] + ADP [cytosol] + PI [cytosol]

26. R844
   ASNxt [extra_organism] + ATP [cytosol] -> ASN [cytosol] + ADP [cytosol] + PI [cytosol]
   Genes: SCO6734

27. R845
   ASPxt [extra_organism] + ATP [cytosol] -> ASP [cytosol] + ADP [cytosol] + PI [cytosol]

28. R846
   CELBxt [extra_organism] + ATP [cytosol] -> CELB [cytosol] + ADP [cytosol] + PI [cytosol]
   Genes: SCO2796

29. R847
   CELBxt [extra_organism] + ATP [cytosol] -> CELB [cytosol] + ADP [cytosol] + PI [cytosol]
   Genes: SCO2797

30. R848
   CYSxt [extra_organism] + ATP [cytosol] -> CYS [cytosol] + ADP [cytosol] + PI [cytosol]

31. R849
   DAPIMxt [extra_organism] + ATP [cytosol] -> DAPIM [cytosol] + ADP [cytosol] + PI [cytosol]

32. R850
   DARABINOSExt [extra_organism] + ATP [cytosol] -> DARABINOSE [cytosol] + ADP [cytosol] + PI [cytosol]

33. R851
   DARABITOLxt [extra_organism] + ATP [cytosol] -> DARABITOL [cytosol] + ADP [cytosol] + PI [cytosol]

34. R852
   DGLUTAMATExt [extra_organism] + ATP [cytosol] -> DGLUTAMATE [cytosol] + ADP [cytosol] + PI [cytosol]

35. R853
   DLYXOSExt [extra_organism] + ATP [cytosol] -> DLYXOSE [cytosol] + ADP [cytosol] + PI [cytosol]

36. R854
   GLNxt [extra_organism] + ATP [cytosol] -> GLN [cytosol] + ADP [cytosol] + PI [cytosol]

37. R858
   LACTOSExt [extra_organism] + ATP [cytosol] -> LACT [cytosol] + ADP [cytosol] + PI [cytosol]

38. R859
   LARABINOSExt [extra_organism] + ATP [cytosol] -> LARABINOSE [cytosol] + ADP [cytosol] + PI [cytosol]

39. R861
   LLYXOSExt [extra_organism] + ATP [cytosol] -> LLYXOSE [cytosol] + ADP [cytosol] + PI [cytosol]

40. R863
   METxt [extra_organism] + ATP [cytosol] -> MET [cytosol] + ADP [cytosol] + PI [cytosol]

41. R864
   MLTxt [extra_organism] + ATP [cytosol] -> MLT [cytosol] + ADP [cytosol] + PI [cytosol]
   Genes: SCO2231 and SCO2230 and SCO2229 and SCO4240

42. R865
   ORNxt [extra_organism] + ATP [cytosol] -> ORN [cytosol] + ADP [cytosol] + PI [cytosol]

43. R868
   RIBxt [extra_organism] + ATP [cytosol] -> RIB [cytosol] + ADP [cytosol] + PI [cytosol]

44. R869
   SLFxt [extra_organism] + ATP [cytosol] -> SLF [cytosol] + ADP [cytosol] + PI [cytosol]

45. R872
   XYLxt [extra_organism] + ATP [cytosol] -> XYL [cytosol] + ADP [cytosol] + PI [cytosol]

46. R873
   XYLITOLxt [extra_organism] + ATP [cytosol] -> Xylitol [cytosol] + ADP [cytosol] + PI [cytosol]

47. R874
   ACxt [extra_organism] + H [cytosol] <-> AC [cytosol]

48. R875
   ADxt [extra_organism] + H [cytosol] <-> AD [cytosol]

49. R876
   ADNxt [extra_organism] + H [cytosol] <-> ADN [cytosol]

50. R877
   AKGxt [extra_organism] + H [cytosol] <-> AKG [cytosol]

51. R878
   ASPxt [extra_organism] + H [cytosol] -> ASP [cytosol]

52. R879
   ASPxt [extra_organism] + 2 H [cytosol] -> ASP [cytosol]

53. R880
   ASPxt [extra_organism] + 3 H [cytosol] -> ASP [cytosol]

54. R881
   CITxt [extra_organism] + 3 H [cytosol] <-> CIT [cytosol]

55. R882
   CYTDxt [extra_organism] + H [cytosol] <-> CYTD [cytosol]

56. R883
   CYTSxt [extra_organism] + H [cytosol] <-> CYTS [cytosol]
   Genes: SCO0572

57. R884
   DAxt [extra_organism] + H [cytosol] <-> DA [cytosol]

58. R885
   DALAxt [extra_organism] + H [cytosol] <-> DALA [cytosol]

59. R886
   DARABINOSExt [extra_organism] + H [cytosol] -> DARABINOSE [cytosol]

60. R887
   DCxt [extra_organism] + H [cytosol] <-> DC [cytosol]

61. R888
   DGxt [extra_organism] + H [cytosol] <-> DG [cytosol]

62. R889
   DINxt [extra_organism] + H [cytosol] <-> DIN [cytosol]

63. R890
   DSERxt [extra_organism] + H [cytosol] <-> DSER [cytosol]

64. R891
   DTxt [extra_organism] + H [cytosol] <-> DT [cytosol]

65. R892
   DUxt [extra_organism] + H [cytosol] <-> DU [cytosol]

66. R893
   ETHxt [extra_organism] + H [cytosol] <-> ETH [cytosol]

67. R894
   FUMxt [extra_organism] + 2 H [cytosol] -> FUM [cytosol]

68. R969
   FUMxt [extra_organism] + SUCC [cytosol] <-> FUM [cytosol] + SUCCxt [extra_organism]

69. R928
   SUCCxt [extra_organism] + 2 H [cytosol] -> SUCC [cytosol]

70. R930
   SUCC [cytosol] -> SUCCxt [extra_organism] + H [cytosol]

71. R929
   SUCCxt [extra_organism] + 3 H [cytosol] -> SUCC [cytosol]

72. R968
   CITxt [extra_organism] + SUCC [cytosol] -> CIT [cytosol] + SUCCxt [extra_organism]

73. R971
   TARTRATExt [extra_organism] + SUCC [cytosol] -> SUCCxt [extra_organism] + Tartrate [cytosol]

74. R895
   FUMxt [extra_organism] + 3 H [cytosol] -> FUM [cytosol]

75. R896
   GABAxt [extra_organism] + H [cytosol] <-> GABA [cytosol]

76. R897
   GLACxt [extra_organism] + H [cytosol] -> GLAC [cytosol]

77. R898
   GLCxt [extra_organism] + H [cytosol] -> GLC [cytosol]

78. R900
   GLUCxt [extra_organism] + H [cytosol] <-> GLUC [cytosol]
   Genes: SCO1680

79. R901
   GLYxt [extra_organism] + H [cytosol] <-> GLY [cytosol]

80. R902
   GSNxt [extra_organism] + H [cytosol] <-> GSN [cytosol]

81. R907
   INSxt [extra_organism] + H [cytosol] <-> INS [cytosol]

82. R908
   KDGxt [extra_organism] + H [cytosol] <-> KDG [cytosol]

83. R909
   LACxt [extra_organism] + H [cytosol] <-> LAC [cytosol]

84. R910
   LARABINOSExt [extra_organism] + H [cytosol] -> LARABINOSE [cytosol]

85. R913
   LLACxt [extra_organism] + H [cytosol] <-> LLAC [cytosol]
   Genes: SCO3029

86. R916
   MALxt [extra_organism] + 2 H [cytosol] -> MAL [cytosol]

87. R917
   MALxt [extra_organism] + 3 H [cytosol] -> MAL [cytosol]

88. R918
   MELIxt [extra_organism] + H [cytosol] <-> MELI [cytosol]

89. R919
   PHExt [extra_organism] + H [cytosol] <-> PHE [cytosol]

90. R923
   PROPANOATExt [extra_organism] + H [cytosol] <-> PROPANOATE [cytosol]

91. R924
   PYRxt [extra_organism] + H [cytosol] <-> PYR [cytosol]

92. R925
   RMNxt [extra_organism] + H [cytosol] <-> RMN [cytosol]

93. R933
   TRPxt [extra_organism] + H [cytosol] <-> TRP [cytosol]

94. R934
   TYRxt [extra_organism] + H [cytosol] <-> TYR [cytosol]

95. R935
   URAxt [extra_organism] + H [cytosol] <-> URA [cytosol]

96. R936
   URIxt [extra_organism] + H [cytosol] <-> URI [cytosol]

97. R939
   XYLxt [extra_organism] + H [cytosol] -> XYL [cytosol]

98. R940
   FRUxt [extra_organism] + PEP [cytosol] -> PYR [cytosol] + F6P [cytosol]
   Genes: SCO3196 and SCO1391 and SCO5841 and SCO0434 and SCO2906 and SCO2907 and SCO1390 and SCO0136

99. R941
   FRUxt [extra_organism] + PEP [cytosol] -> PYR [cytosol] + F1P [cytosol]
   Genes: SCO3196 and SCO1391 and SCO5841 and SCO0434 and SCO2906 and SCO2907 and SCO1390 and SCO0136

100. R942
   MANxt [extra_organism] + PEP [cytosol] -> PYR [cytosol] + MAN6P [cytosol]
   Genes: SCO1391 and SCO5841 and SCO0434 and SCO2906 and SCO2907 and SCO1390 and SCO0136

101. R943
   GLAMxt [extra_organism] + PEP [cytosol] -> PYR [cytosol] + GA6P [cytosol]
   Genes: SCO1391 and SCO5841 and SCO0434 and SCO2906 and SCO2907 and SCO1390 and SCO0136

102. R944
   TRExt [extra_organism] + PEP [cytosol] -> TRE6P [cytosol] + PYR [cytosol]
   Genes: SCO1391 and SCO5841 and SCO0434 and SCO2906 and SCO2907 and SCO1390 and SCO0136

103. R945
   SOTxt [extra_organism] + PEP [cytosol] -> SOT [cytosol] + PYR [cytosol]
   Genes: SCO1391 and SCO5841 and SCO0434 and SCO2906 and SCO2907 and SCO1390 and SCO0136

104. R946
   MNTxt [extra_organism] + PEP [cytosol] -> MNT1P [cytosol] + PYR [cytosol]
   Genes: SCO1391 and SCO5841 and SCO0434 and SCO2906 and SCO2907 and SCO1390 and SCO0136

105. R947
   SALICINxt [extra_organism] + PEP [cytosol] -> SAL6P [cytosol] + PYR [cytosol]
   Genes: SCO1391 and SCO5841 and SCO0434 and SCO2906 and SCO2907 and SCO1390 and SCO0136

106. R970
   GL3Pxt [extra_organism] + PI [cytosol] -> GL3P [cytosol] + PIxt [extra_organism]

107. R866
   PIxt [extra_organism] + ATP [cytosol] -> 2 PI [cytosol] + ADP [cytosol]
   Genes: SCO4142 and SCO4141 and SCO4140 and SCO4139

108. R920
   PIxt [extra_organism] + H [cytosol] <-> PI [cytosol]
   Genes: SCO4138

109. R230
   APS [cytosol] + RTHIO [cytosol] -> OTHIOxt [extra_organism] + H2SO3 [cytosol] + AMP [cytosol]
   Genes: SCO6100

110. R575
   OTHIOxt [extra_organism] + NADPH [cytosol] -> RTHIO [cytosol] + NAD [cytosol]
   Genes: SCO3890

111. R564
   CDP [cytosol] + RTHIO [cytosol] -> dCDP [cytosol] + OTHIOxt [extra_organism]
   Genes: SCO5226 and SCO5225

112. R576
   OTHIOxt [extra_organism] + NADPH [cytosol] -> RTHIO [cytosol] + NAD [cytosol]
   Genes: SCO6834

113. R565
   CDP [cytosol] + RTHIO [cytosol] -> dCDP [cytosol] + OTHIOxt [extra_organism]
   Genes: SCO5805

114. R602
   UDP [cytosol] + RTHIO [cytosol] -> OTHIOxt [extra_organism] + dUDP [cytosol]
   Genes: SCO5226 and SCO5225

115. R603
   UDP [cytosol] + RTHIO [cytosol] -> OTHIOxt [extra_organism] + dUDP [cytosol]
   Genes: SCO5805

116. R641
   ADP [cytosol] + RTHIO [cytosol] -> dADP [cytosol] + OTHIOxt [extra_organism]
   Genes: SCO5226 and SCO5225

117. R642
   ADP [cytosol] + RTHIO [cytosol] -> dADP [cytosol] + OTHIOxt [extra_organism]
   Genes: SCO5805

118. R649
   GDP [cytosol] + RTHIO [cytosol] -> dGDP [cytosol] + OTHIOxt [extra_organism]
   Genes: SCO5226 and SCO5225

119. R650
   GDP [cytosol] + RTHIO [cytosol] -> dGDP [cytosol] + OTHIOxt [extra_organism]
   Genes: SCO5805

120. R855
   GLUxt [extra_organism] + ATP [cytosol] -> GLU [cytosol] + ADP [cytosol] + PI [cytosol]
   Genes: SCO5777 and SCO5776 and SCO5775

121. R899
   GLU [cytosol] -> GLUxt [extra_organism] + H [cytosol]

122. R856
   HISxt [extra_organism] + ATP [cytosol] -> HIS [cytosol] + ADP [cytosol] + PI [cytosol]

123. R904
   HIS [cytosol] -> HISxt [extra_organism] + H [cytosol]

124. R903
   HISxt [extra_organism] + H [cytosol] -> HIS [cytosol]

125. R857
   ILExt [extra_organism] + ATP [cytosol] -> ILE [cytosol] + ADP [cytosol] + PI [cytosol]

126. R906
   ILE [cytosol] -> ILExt [extra_organism] + H [cytosol]

127. R905
   ILExt [extra_organism] + H [cytosol] -> ILE [cytosol]

128. R860
   LEUxt [extra_organism] + ATP [cytosol] -> LEU [cytosol] + ADP [cytosol] + PI [cytosol]

129. R912
   LEU [cytosol] -> LEUxt [extra_organism] + H [cytosol]

130. R911
   LEUxt [extra_organism] + H [cytosol] -> LEU [cytosol]

131. R862
   LYSxt [extra_organism] + ATP [cytosol] -> LYS [cytosol] + ADP [cytosol] + PI [cytosol]

132. R915
   LYS [cytosol] -> LYSxt [extra_organism] + H [cytosol]

133. R914
   LYSxt [extra_organism] + H [cytosol] -> LYS [cytosol]

134. R967
   CADA [cytosol] + H [cytosol] + LYSxt [extra_organism] -> CADAxt [extra_organism] + LYS [cytosol]

135. R867
   PROxt [extra_organism] + ATP [cytosol] -> PRO [cytosol] + ADP [cytosol] + PI [cytosol]

136. R922
   PRO [cytosol] -> PROxt [extra_organism] + H [cytosol]

137. R921
   PROxt [extra_organism] + H [cytosol] -> PRO [cytosol]

138. R964
   Naxt [extra_organism] + PROxt [extra_organism] -> Na [cytosol] + PRO [cytosol]

139. R949
   H [cytosol] + Na [cytosol] -> Naxt [extra_organism]
   Genes: SCO3139

140. R948
   DGLYCERATExt [extra_organism] + Naxt [extra_organism] -> DGLYCERATE [cytosol] + Na [cytosol]
   Genes: SCO2144

141. R950
   2 H [cytosol] + Na [cytosol] -> Naxt [extra_organism]
   Genes: SCO3139

142. R965
   Naxt [extra_organism] + SERxt [extra_organism] -> Na [cytosol] + SER [cytosol]

143. R951
   3 H [cytosol] + 2 Na [cytosol] -> Naxt [extra_organism]
   Genes: SCO3139

144. R966
   Naxt [extra_organism] + THRxt [extra_organism] -> Na [cytosol] + THR [cytosol]

145. R952
   H [cytosol] + Na [cytosol] -> Naxt [extra_organism]
   Genes: SCO3564

146. R953
   2 H [cytosol] + Na [cytosol] -> Naxt [extra_organism]
   Genes: SCO3564

147. R954
   3 H [cytosol] + 2 Na [cytosol] -> Naxt [extra_organism]
   Genes: SCO3564

148. R955
   H [cytosol] + Na [cytosol] -> Naxt [extra_organism]
   Genes: SCO3185

149. R956
   2 H [cytosol] + Na [cytosol] -> Naxt [extra_organism]
   Genes: SCO3185

150. R957
   3 H [cytosol] + 2 Na [cytosol] -> Naxt [extra_organism]
   Genes: SCO3185

151. R958
   H [cytosol] + Na [cytosol] -> Naxt [extra_organism]
   Genes: SCO3603

152. R959
   2 H [cytosol] + Na [cytosol] -> Naxt [extra_organism]
   Genes: SCO3603

153. R960
   3 H [cytosol] + 2 Na [cytosol] -> Naxt [extra_organism]
   Genes: SCO3603

154. R961
   H [cytosol] + Na [cytosol] -> Naxt [extra_organism]
   Genes: SCO5246

155. R962
   2 H [cytosol] + Na [cytosol] -> Naxt [extra_organism]
   Genes: SCO5246

156. R963
   3 H [cytosol] + 2 Na [cytosol] -> Naxt [extra_organism]
   Genes: SCO5246

157. R932
   THR [cytosol] -> THRxt [extra_organism] + H [cytosol]

158. R870
   THRxt [extra_organism] + ATP [cytosol] -> THR [cytosol] + ADP [cytosol] + PI [cytosol]

159. R931
   THRxt [extra_organism] + H [cytosol] -> THR [cytosol]

160. R927
   SER [cytosol] -> SERxt [extra_organism] + H [cytosol]

161. R926
   SERxt [extra_organism] + H [cytosol] -> SER [cytosol]

162. R871
   VALxt [extra_organism] + ATP [cytosol] -> VAL [cytosol] + ADP [cytosol] + PI [cytosol]

163. R938
   VAL [cytosol] -> VALxt [extra_organism] + H [cytosol]

164. R937
   VALxt [extra_organism] + H [cytosol] -> VAL [cytosol]

Subsystem: Transport